# Cardiolipin Biosynthesis CL(i-13:0/14:0/i-19:0/22:0) (SMP0310741)

Organism: Mus musculus
Category: Metabolite Pathway / Metabolic

## Summary
Cardiolipin (CL) is an important component of the inner mitochondrial membrane where it constitutes about 20% of the total lipid composition. It is essential for the optimal function of numerous enzymes that are involved in mitochondrial energy metabolism (Wikipedia). Cardiolipin biosynthesis occurs mainly in the mitochondria, but there also exists an alternative synthesis route for CDP-diacylglycerol that takes place in the endoplasmic reticulum. This second route may supplement this pathway. All membrane-localized enzymes are coloured dark green in the image. First, dihydroxyacetone phosphate (or glycerone phosphate) from glycolysis is used by the cytosolic enzyme glycerol-3-phosphate dehydrogenase [NAD(+)] to synthesize sn-glycerol 3-phosphate. Second, the mitochondrial outer membrane enzyme glycerol-3-phosphate acyltransferase esterifies an acyl-group to the sn-1 position of sn-glycerol 3-phosphate to form 1-acyl-sn-glycerol 3-phosphate (lysophosphatidic acid or LPA). Third, the enzyme 1-acyl-sn-glycerol-3-phosphate acyltransferase converts LPA into phosphatidic acid (PA or 1,2-diacyl-sn-glycerol 3-phosphate) by esterifying an acyl-group to the sn-2 position of the glycerol backbone. PA is then transferred to the inner mitochondrial membrane to continue cardiolipin synthesis. Fourth, magnesium-dependent phosphatidate cytidylyltransferase catalyzes the conversion of PA into CDP-diacylglycerol. Fifth, CDP-diacylglycerol--glycerol-3-phosphate 3-phosphatidyltransferase synthesizes phosphatidylglycerophosphate (PGP). Sixth, phosphatidylglycerophosphatase and protein-tyrosine phosphatase dephosphorylates PGP to form phosphatidylglycerol (PG). Last, cardiolipin synthase catalyzes the synthesis of cardiolipin by transferring a phosphatidyl group from a second CDP-diacylglycerol to PG. It requires a divalent metal cation cofactor.

## Reactions among these elements
1. Dihydroxyacetone phosphate + NADH => Glycerol 3-phosphate + NAD; catalysed by Glycerol-3-phosphate dehydrogenase [NAD(+)], cytoplasmic (Gpd1)
2. Isotridecanoyl-CoA + Glycerol 3-phosphate => Coenzyme A + LysoPA(i-13:0/0:0); catalysed by Glycerol-3-phosphate acyltransferase

## Proteins
Glycerol-3-phosphate dehydrogenase [NAD(+)], cytoplasmic (Gpd1, P13707); Glycerol-3-phosphate dehydrogenase [NAD(+)], cytoplasmic (Gpd1, Q5DTS5); 1-Acyl-sn-glycerol-3-phosphate acyltransferase epsilon (Agpat5, Q9D1E8); 1-acyl-sn-glycerol-3-phosphate acyltransferase epsilon (Agpat5, Q8CGN6); Phosphatidate cytidylyltransferase 2 (Cds2, Q99L43); Phosphatidate cytidylyltransferase 2 (Cds2, Q6NSU1); CDP-diacylglycerol--glycerol-3-phosphate 3-phosphatidyltransferase, mitochondrial (Pgs1, Q8BHF7); CDP-diacylglycerol--glycerol-3-phosphate 3-phosphatidyltransferase, mitochondrial (Pgs1, Q8R4R7); Phosphatidylglycerophosphatase and protein-tyrosine phosphatase 1 (Ptpmt1, Q66GT5); Phosphatidylglycerophosphatase and protein-tyrosine phosphatase 1 (Ptpmt1, Q9D622); Glycerol-3-phosphate acyltransferase; Cardiolipin synthase

## Genes in the diagram
Gpam, Crls1

## Metabolites
Coenzyme A; Cytidine monophosphate; Cytidine triphosphate; Dihydroxyacetone phosphate; Glycerol 3-phosphate; Hydrogen Ion; Isotridecanoyl-CoA; LysoPA(i-13:0/0:0); NAD; NADH; PG(16:0/16:0); Phosphate; Pyrophosphate; Tetradecanoyl-CoA ; Water

## References
PMID 3027100, PMID 3755721, PMID 3015943, PMID 1721057, PMID 16682971, PMID 16141072